AGORA2 Escherichia coli DEC13A: Squalene and cholesterol synthesis
Organism: Escherichia coli DEC13A
4 reactions and 7 genes.

1. Diphosphomevalonate Decarboxylase, Cytosol (DPMVDc)
   (R)-5-Diphosphomevalonate + ATP => ADP + Carbon dioxide + Isopentenyl diphosphate + hydrogenphosphate  (cytosol)
   Genes: WP_000137657.1

2. Isopentenyl-Diphosphate D-Isomerase (IPDDI), EC 5.3.3.2
   Isopentenyl diphosphate <=> Dimethylallyl diphosphate  (cytosol)
   Genes: BE02_RS07085 or WP_001192814.1

3. (2E,6E)-farnesyl-diphosphate diphosphate-lyase(alpha-farnesene-forming) (FDPDPL)
   Farnesyl diphosphate <=> alpha-Farnesene + Diphosphate  (cytosol)
   Genes: WP_001297933.1 or BE02_RS09760

4. Mevalonate Kinase (ATP) Cytosol (MEVK1c)
   ATP + (R)-mevalonate => (R)-5-phosphonatomevalonate(3-) + ADP + proton  (cytosol)
   Genes: BE02_RS09660 or WP_001219320.1